Path2Models BMID000000142296: Inositol phosphate metabolism
Organism: Streptococcus suis SS12
4 reactions and 2 genes.
The model assigns no subsystems; reactions are grouped by the KEGG pathway of their KEGG reaction, so a group may be only a fragment of its pathway. Arrows are two-way because the pipeline did not curate directions.

- glycerone phosphate <-> D-glyceraldehyde 3-phosphate in the intracellular. D-glyceraldehyde-3-phosphate aldose-ketose-isomerase (EC 5.3.1.1), encoded by SSU12_0491. KEGG R01015.
- H2O + 1D-myo-inositol 3-phosphate(2-) <-> myo-inositol + phosphate in the intracellular. 1D-myo-Inositol 3-phosphate phosphohydrolase (EC 3.1.3.25), encoded by SSU12_1019. KEGG R01187.
- H2O + 1D-myo-inositol 4-phosphate(2-) <-> myo-inositol + phosphate in the intracellular. 1D-myo-Inositol 4-phosphate phosphohydrolase (EC 3.1.3.25), encoded by SSU12_1019. KEGG R01186.
- H2O + 1D-myo-inositol 1-phosphate(2-) <-> myo-inositol + phosphate in the intracellular. 1D-myo-Inositol 1-phosphate phosphohydrolase (EC 3.1.3.25), encoded by SSU12_1019. KEGG R01185.